# Methane metabolism - Mycoplasmopsis fermentans PG18
KEGG pathway mfp00680
Organism: Mycoplasmopsis fermentans PG18 (Prokaryotes > Bacteria > Mycoplasmatota > Mycoplasmopsis)
Projected from a reference pathway through KEGG orthologs, so not all of it need apply to this organism.
Class: Metabolism > Energy metabolism

Methane is metabolized principally by methanotrophs and methanogens in the global carbon cycle. Methanotrophs consume methane as the only source of carbon, while methanogens produce methane as a metabolic byproduct. Methylotrophs, which are microorganisms that can obtain energy for growth by oxidizing one-carbon compounds, such as methanol and methane, are situated between methanotrophs and methanogens. Methanogens can obtain energy for growth by converting a limited number of substrates to methane under anaerobic conditions. Three types of methanogenic pathways are known: CO2 to methane, methanol to methane, and acetate to methane. Methanogens use 2-mercaptoethanesulfonate (CoM; coenzyme M) as the terminal methyl carrier in methanogenesis and have four enzymes for CoM biosynthesis. Coenzyme B-Coenzyme M heterodisulfide reductase (Hdr), requiring for the final reaction steps of methanogenic pathway, is divided into two types: cytoplasmic HdrABC in most methanogens and membrane-bound HdrED in Methanosarcina species. In methanotrophs and methyltrophs methane is oxidized to form formaldehyde, which is at the diverging point for further oxidation to CO2 for energy source and assimilation for biosynthesis. There are three pathways that convert formaldehyde to C2 or C3 compounds: serine pathway, ribulose monophosphate pathway, and xylulose monophosphate pathway. The first two pathways are found in prokaryotes and the third is found in yeast. As a special case of methylotrophs, various amines can be used as carbon sources in trimethylamine metabolism.

Formaldehyde assimilation, ribulose monophosphate pathway (module M00345, partly present)
1) D-Ribulose 5-phosphate + Formaldehyde => D-arabino-Hex-3-ulose 6-phosphate. Reaction R05338. No gene is listed for this step.
2) D-arabino-Hex-3-ulose 6-phosphate => D-Fructose 6-phosphate. Reaction R05339. No gene is listed for this step.
3) D-Fructose 6-phosphate => D-Fructose 1,6-bisphosphate. ATP + D-Fructose 6-phosphate <=> ADP + D-Fructose 1,6-bisphosphate (R00756, EC 2.7.1.11). Catalysed by 6-phosphofructokinase 1: MBIO_0422.
4) D-Fructose 1,6-bisphosphate <=> D-Glyceraldehyde 3-phosphate. D-Fructose 1,6-bisphosphate <=> Glycerone phosphate + D-Glyceraldehyde 3-phosphate (R01068, EC 4.1.2.13). Catalysed by fructose-bisphosphate aldolase, class II: MBIO_0231.

Further reactions
  Glycine => L-Serine. 5,10-Methylenetetrahydrofolate + Glycine + H2O <=> Tetrahydrofolate + L-Serine (R00945, EC 2.1.2.1). Catalysed by glycine hydroxymethyltransferase: MBIO_0176.
  2-Phospho-D-glycerate <=> Phosphoenolpyruvate. 2-Phospho-D-glycerate <=> Phosphoenolpyruvate + H2O (R00658, EC 4.2.1.11). Catalysed by enolase 1/2/3: MBIO_0290.
  Acetate <=> Acetyl phosphate. ATP + Acetate <=> ADP + Acetyl phosphate (R00315, EC 2.7.2.1). Catalysed by acetate kinase: MBIO_0237.
  Acetyl phosphate <=> Acetyl-CoA. Acetyl-CoA + Orthophosphate <=> CoA + Acetyl phosphate (R00230, EC 2.3.1.8). Catalysed by phosphate acetyltransferase: MBIO_0238.
  L-Serine => 5,10-Methylenetetrahydromethanopterin. L-Serine + 5,6,7,8-Tetrahydromethanopterin <=> 5,10-Methylenetetrahydromethanopterin + Glycine + H2O (R09099, EC 2.1.2.1). Catalysed by glycine hydroxymethyltransferase: MBIO_0176.
  2-Phospho-D-glycerate <=> 3-Phospho-D-glycerate (R01518, EC 5.4.2.12). Catalysed by 2,3-bisphosphoglycerate-independent phosphoglycerate mutase: MBIO_0330.
